One subsystem of BiGGr 562_34086, a genome-scale metabolic model of Escherichia coli (genome 562.34086): 26 reactions and 21 genes.
The model file names no subsystems; reactions are grouped by the subsystem or pathway that their identifiers have in BiGG, VMH, KEGG or MetaCyc, so a group may be only a fragment of its pathway.

1. dihydroorotase, EC 3.5.2.3
   (S)-dihydroorotate + H2O <=> N-carbamoyl-L-aspartate(2-) + hydron  (cytosol)
   Genes: NAKBLPNE_03173
   Rhea 24296

2. orotidine-5'-phosphate decarboxylase, EC 4.1.1.23
   hydron + orotidine 5'-phosphate(3-) => CO2 + uridine 5'-monophosphate(2-)  (cytosol)
   Genes: NAKBLPNE_03562
   Rhea 11596

3. GMP reductase, EC 1.7.1.7
   guanosine 5'-monophosphate(2-) + 2 hydron + NADPH(4-) => IMP(2-) + NADP(3-) + ammonium  (cytosol)
   Genes: NAKBLPNE_00286
   Rhea 17185

4. IMP cyclohydrolase, EC 2.1.2.3, 3.5.4.10
   H2O + IMP(2-) <=> 5-formamido-1-(5-phospho-D-ribosyl)imidazole-4-carboxamide(2-)  (cytosol)
   Genes: NAKBLPNE_00871
   Rhea 18445

5. phosphoribosylaminoimidazolecarboxamide formyltransferase, EC 2.1.2.3
   (6R)-10-formyltetrahydrofolate(2-) + 5-amino-1-(5-phospho-D-ribosyl)imidazole-4-carboxamide(2-) <=> 5-formamido-1-(5-phospho-D-ribosyl)imidazole-4-carboxamide(2-) + (6S)-5,6,7,8-tetrahydrofolate(2-)  (cytosol)
   Genes: NAKBLPNE_00871
   Rhea 22192

6. phosphoribosylglycinamide formyltransferase, EC 2.1.2.2
   (6R)-10-formyltetrahydrofolate(2-) + N(1)-(5-phospho-beta-D-ribosyl)glycinamide(1-) <=> N(2)-formyl-N(1)-(5-phospho-beta-D-ribosyl)glycinamide(2-) + hydron + (6S)-5,6,7,8-tetrahydrofolate(2-)  (cytosol)
   Genes: NAKBLPNE_02630
   Rhea 15053

7. phosphoribosylformylglycinamidine synthase, EC 6.3.5.3
   ATP(4-) + N(2)-formyl-N(1)-(5-phospho-beta-D-ribosyl)glycinamide(2-) + L-glutamine + H2O => ADP(3-) + 2-formamido-N(1)-(5-O-phosphonato-beta-D-ribosyl)acetamidine + L-glutamate(1-) + hydron + phosphate  (cytosol)
   Genes: NAKBLPNE_02564
   Rhea 17129

8. phosphoribosylglycinamide synthase, EC 6.3.4.13
   ATP(4-) + glycine + 5-phospho-beta-D-ribosylaminium(1-) <=> ADP(3-) + N(1)-(5-phospho-beta-D-ribosyl)glycinamide(1-) + hydron + phosphate  (cytosol)
   Genes: NAKBLPNE_00872
   Rhea 17453

9. GAR transformylase-T, EC 2.1.2, 2.1.2.-
   ATP(4-) + formate + N(1)-(5-phospho-beta-D-ribosyl)glycinamide(1-) => ADP(3-) + N(2)-formyl-N(1)-(5-phospho-beta-D-ribosyl)glycinamide(2-) + hydron + phosphate  (cytosol)
   Genes: NAKBLPNE_04192
   Rhea 24829

10. IMP dehydrogenase, EC 1.1.1.205
   H2O + IMP(2-) + NAD(1-) => hydron + NADH(2-) + 5'-xanthylate(2-)  (cytosol)
   Genes: NAKBLPNE_02616
   Rhea 11708

11. GMP synthase, EC 6.3.5.2
   ATP(4-) + L-glutamine + H2O + 5'-xanthylate(2-) => adenosine 5'-monophosphate(2-) + L-glutamate(1-) + guanosine 5'-monophosphate(2-) + 2 hydron + diphosphate(3-)  (cytosol)
   Genes: NAKBLPNE_02617
   Rhea 11680

12. adenylsuccinate lyase, EC 4.3.2.2
   N(6)-(1,2-dicarboxylatoethyl)-AMP(4-) <=> adenosine 5'-monophosphate(2-) + fumarate(2-)  (cytosol)
   Genes: NAKBLPNE_03265
   Rhea 16853

13. adenylosuccinate lyase, EC 4.3.2.2
   SAICAR(4-) <=> 5-amino-1-(5-phospho-D-ribosyl)imidazole-4-carboxamide(2-) + fumarate(2-)  (cytosol)
   Genes: NAKBLPNE_03265
   Rhea 23920

14. Fumarate dependent DHORD, EC 1.3.98.1
   (S)-dihydroorotate + fumarate(2-) => orotate + succinate(2-)  (cytosol)
   Rhea 30059

15. orotate phosphoribosyltransferase, EC 2.4.2.10
   orotidine 5'-phosphate(3-) + diphosphate(3-) <=> orotate + 5-O-phosphonato-alpha-D-ribofuranosyl diphosphate(5-)  (cytosol)
   Genes: NAKBLPNE_01370
   Rhea 10380

16. glutamine phosphoribosyldiphosphate amidotransferase, EC 2.4.2.14
   L-glutamine + H2O + 5-O-phosphonato-alpha-D-ribofuranosyl diphosphate(5-) => L-glutamate(1-) + diphosphate(3-) + 5-phospho-beta-D-ribosylaminium(1-)  (cytosol)
   Genes: NAKBLPNE_02815
   Rhea 14905

17. GMP synthase, EC 6.3.5.2
   ATP(4-) + ammonium + 5'-xanthylate(2-) => adenosine 5'-monophosphate(2-) + guanosine 5'-monophosphate(2-) + 2 hydron + diphosphate(3-)  (cytosol)
   Genes: NAKBLPNE_02617
   Rhea 18301

18. adenylosuccinate synthase, EC 6.3.4.4
   L-aspartate(1-) + GTP(4-) + IMP(2-) => N(6)-(1,2-dicarboxylatoethyl)-AMP(4-) + GDP(3-) + 2 hydron + phosphate  (cytosol)
   Genes: NAKBLPNE_00641
   Rhea 15753

19. dihydroorotic acid (menaquinone-8)
   (S)-dihydroorotate + menaquinone-8 => menaquinol-8 + orotate  (cytosol)
   Genes: NAKBLPNE_03071
   Rhea 29199

20. phosphoribosylaminoimidazole carboxylase (mutase rxn), EC 5.4.99.18
   5-amino-1-(5-phosphonato-D-ribosyl)imidazole-4-carboxylate <=> 5-carboxylatoamino-1-(5-O-phosphonato-D-ribosyl)imidazole(3-)  (cytosol)
   Genes: NAKBLPNE_05146
   Rhea 13193

21. dihydoorotic acid dehydrogenase (quinone8)
   (S)-dihydroorotate + ubiquinone-8 => orotate + ubiquinol-8  (cytosol)
   Genes: NAKBLPNE_03071
   Rhea 28687

22. CTP synthase (glutamine), EC 6.3.4.2
   ATP(4-) + L-glutamine + H2O + UTP(4-) => ADP(3-) + CTP(4-) + L-glutamate(1-) + 2 hydron + phosphate  (cytosol)
   Genes: NAKBLPNE_02333
   Rhea 26426

23. phosphoribosylaminoimidazolesuccinocarboxamide synthase, EC 6.3.2.6
   5-amino-1-(5-phosphonato-D-ribosyl)imidazole-4-carboxylate + L-aspartate(1-) + ATP(4-) => SAICAR(4-) + ADP(3-) + hydron + phosphate  (cytosol)
   Genes: NAKBLPNE_02656
   Rhea 22628

24. yUMP synthetase
   D-ribofuranose 5-phosphate(2-) + uracil <=> H2O + pseudouridine 5'-phosphate(2-)  (cytosol)
   Genes: NAKBLPNE_02972
   Rhea 18337

25. pseudouridine kinase
   ATP(4-) + pseudouridine => ADP(3-) + hydron + pseudouridine 5'-phosphate(2-)  (cytosol)
   Genes: NAKBLPNE_02971
   Rhea 22448

26. Purine Nucleoside Phorphoramidase
   N(epsilon)-(5'-guanylyl)-N(alpha)-acetyl-L-lysine methyl ester(1-) + H2O => guanosine 5'-monophosphate(2-) + N(alpha)-acetyl-L-lysine methyl ester(1+)  (cytosol)
   Genes: NAKBLPNE_03216
   Rhea 33395

Subsystem: Purine and Pyrimidine Biosynthesis